One subsystem of Model Exported from COBRA Toolbox (emilpaulitz/PCM), a genome-scale metabolic model of an organism or community that the file does not name: 3 reactions and 4 genes.

1. IMP_L-Aspartate ligase, EC 6.3.4.4
   Guanosine triphosphate + Aspartate + Inosine 5-Monophosphate → Orthophosphate + Guanosine diphosphate + 2 H+, proton + adenylo-succinate  (chloroplast)
   Genes: LOC103715918

2. N6-(1,2-dicarboxyethyl)AMP AMP-lyase (fumarate-forming), EC 4.3.2.2
   adenylo-succinate → Adenosine 5-monophosphate + Fumarate  (chloroplast)
   Genes: LOC103701015

3. ATP:AMP phosphotransferase, EC 2.7.4.3
   Adenosine 5-triphosphate + Adenosine 5-monophosphate ⇌ 2 Adenosine 5-diphosphate  (chloroplast)
   Genes: LOC103716608 or LOC120111363

Genes: LOC103716608, LOC120111363, LOC103701015, LOC103715918

Subsystem: MetaCyc:adenosine ribonucleotides de novo biosynthesis